Organism: Rattus norvegicus
Category: Metabolic

Reactions and transport
1. NADH + Dihydroxyacetone phosphate + Hydrogen Ion => NAD + Glycerol 3-phosphate; catalysed by Glycerol-3-phosphate dehydrogenase [NAD(+)], cytoplasmic (Gpd1l)
2. Docosanoyl-CoA + Glycerol 3-phosphate => Coenzyme A + LPA(22:0/0:0); catalysed by Glycerol-3-phosphate acyltransferase 2, mitochondrial (Gpat2)
3. Transport: LPA(22:0/0:0) [Mitochondrial Outer Membrane] => LPA(22:0/0:0) [Endoplasmic Reticulum Membrane]
4. Heptadecanoyl-CoA + LPA(22:0/0:0) => Coenzyme A + PA(22:0/17:0); catalysed by 1-acylglycerol-3-phosphate O-acyltransferase 1
5. Water + PA(22:0/17:0) => Phosphate + DG(22:0/17:0/0:0); catalysed by Lipin 2
6. Anteisopentadecanoyl-CoA + DG(22:0/17:0/0:0) => Coenzyme A + TG(22:0/17:0/a-15:0); catalysed by Diacylglycerol O-acyltransferase (Dgat1)

Linked pathways
Glycolysis via Dihydroxyacetone phosphate

Proteins
Glycerol-3-phosphate dehydrogenase [NAD(+)] (Gpd1l, D3ZAP9); Glycerol-3-phosphate acyltransferase 2, mitochondrial (Gpat2, D3ZI76); 1-acylglycerol-3-phosphate O-acyltransferase 1; Lipin 2; Diacylglycerol O-acyltransferase 1 (Dgat1, Q9ERM3)

Metabolites
Anteisopentadecanoyl-CoA; Coenzyme A; DG(22:0/17:0/0:0); Dihydroxyacetone phosphate; Docosanoyl-CoA; Glycerol 3-phosphate; Heptadecanoyl-CoA; Hydrogen Ion; LPA(22:0/0:0); NAD; NADH; PA(22:0/17:0); Phosphate; TG(22:0/17:0/a-15:0); Water

Description
A triglyceride (TG, triacylglycerol, TAG, or triacylglyceride) is an ester derived from glycerol and three fatty acids. Triglycerides are the main constituents of body fat in humans and other animals, as well as vegetable fat. They are also present in the blood to enable the bidirectional transference of adipose fat and blood glucose from the liver, and are a major component of human skin oils (Wikipedia). De novo biosynthesis of triglycerides is also known as the phosphatidic acid pathway, and it is mainly associated with the liver and adipose tissue. All membrane-localized enzymes are coloured dark green in the image. First, dihydroxyacetone phosphate (or glycerone phosphate) from glycolysis is used by the cytosolic enzyme glycerol-3-phosphate dehydrogenase [NAD(+)] to synthesize sn-glycerol 3-phosphate. Second, the mitochondrial outer membrane enzyme glycerol-3-phosphate acyltransferase esterifies an acyl-group to the sn-1 position of sn-glycerol 3-phosphate to form 1-acyl-sn-glycerol 3-phosphate (lysophosphatidic acid or LPA). The next three steps are localized to the endoplasmic reticulum membrane. The enzyme 1-acyl-sn-glycerol-3-phosphate acyltransferase converts LPA into phosphatidic acid (1,2-diacyl-sn-glycerol 3-phosphate) by esterifying an acyl-group to the sn-2 position of the glycerol backbone. Next, magnesium-dependent phosphatidate phosphatase catalyzes the conversion of phosphatidic acid into diacylglycerol. Last, the enzyme diacylglycerol O-acyltransferase synthesizes triacylglycerol from diacylglycerol and a fatty acyl-CoA.

Pathway: De Novo Triacylglycerol Biosynthesis TG(22:0/17:0/a-15:0) (SMP0106139, PW107180)